Lactobacillus casei strain 844_LCAS (Tjmoutinho/Lactobacillus): Glycolysis / Gluconeogenesis
Organism: Lacticaseibacillus casei
22 reactions and 30 genes.
The model file names no subsystems; reactions are grouped by the subsystem or pathway that their identifiers have in BiGG, VMH, KEGG or MetaCyc, so a group may be only a fragment of its pathway.

reaction | equation | compartment | EC | gene rule | PMID
ATP:oxaloacetate carboxy-lyase (transphosphorylating;phosphoenolpyruvate-forming) | ATP + Oxaloacetate => ADP + CO2 + Phosphoenolpyruvate | cytosol | 4.1.1.49 | 1582__SBML_DOTSBML_DOT__peg.2616 | -
ITP:oxaloacetate carboxy-lyase (adding ITP; phosphoenolpyruvate-forming) | Oxaloacetate + ITP <=> CO2 + Phosphoenolpyruvate + IDP | cytosol | 4.1.1.32 | 1582__SBML_DOTSBML_DOT__peg.2844 | -
ATP:pyruvate 2-O-phosphotransferase | ATP + Pyruvate <=> ADP + Phosphoenolpyruvate + H+ | cytosol | 2.7.1.40 | 1582__SBML_DOTSBML_DOT__peg.816 | -
2-phospho-D-glycerate hydro-lyase (phosphoenolpyruvate-forming) | 2-Phospho-D-glycerate <=> H2O + Phosphoenolpyruvate | cytosol | 4.2.1.11 | 1582__SBML_DOTSBML_DOT__peg.1916 | -
Salicin 6-phosphate glucohydrolase | H2O + Salicin-6P => beta-D-Glucose 6-phosphate + Saligenin | cytosol | 3.2.1.86 | (1582__SBML_DOTSBML_DOT__peg.2406 or 1582__SBML_DOTSBML_DOT__peg.259 or 1582__SBML_DOTSBML_DOT__peg.355 or 1582__SBML_DOTSBML_DOT__peg.952) or (1582__SBML_DOTSBML_DOT__peg.2406 or 1582__SBML_DOTSBML_DOT__peg.259 or 1582__SBML_DOTSBML_DOT__peg.355 or 1582__SBML_DOTSBML_DOT__peg.952) | -
beta-D-Glucose 6-phosphate ketol-isomerase | beta-D-Glucose 6-phosphate <=> D-fructose-6-phosphate | cytosol | 5.3.1.9 | 1582__SBML_DOTSBML_DOT__peg.1553 or 1582__SBML_DOTSBML_DOT__peg.527 | -
ATP:beta-D-glucose 6-phosphotransferase | ATP + beta-D-Glucose <=> ADP + H+ + beta-D-Glucose 6-phosphate | cytosol | 2.7.1.1, 2.7.1.2 | 1582__SBML_DOTSBML_DOT__peg.2875 | -
alpha-D-Glucose 6-phosphate ketol-isomerase | D-glucose-6-phosphate <=> beta-D-Glucose 6-phosphate | cytosol | 5.1.3.15, 5.3.1.9 | 1582__SBML_DOTSBML_DOT__peg.1553 or 1582__SBML_DOTSBML_DOT__peg.527 | -
D-Glyceraldehyde-3-phosphate:NAD+ oxidoreductase(phosphorylating) | NAD + Phosphate + Glyceraldehyde3-phosphate <=> NADH + H+ + 1,3-Bisphospho-D-glycerate | cytosol | 1.2.1.12, 1.2.1.59 | 1582__SBML_DOTSBML_DOT__peg.1919 | -
ATP:3-phospho-D-glycerate 1-phosphotransferase | ATP + 3-Phosphoglycerate <=> ADP + 1,3-Bisphospho-D-glycerate | cytosol | 2.7.2.3 | 1582__SBML_DOTSBML_DOT__peg.1918 | -
3-phospho-D-glycerate 1,2-phosphomutase | H+ + 1,3-Bisphospho-D-glycerate <=> DPG | cytosol | 5.4.2.1, 5.4.2.4 | 1582__SBML_DOTSBML_DOT__peg.1939 | -
GTP:oxaloacetate carboxy-lyase (adding GTP;phosphoenolpyruvate-forming) | Oxaloacetate + GTP => CO2 + GDP + Phosphoenolpyruvate | cytosol | 4.1.1.32 | 1582__SBML_DOTSBML_DOT__peg.2844 | -
(S)-Lactate:NAD+ oxidoreductase | NAD + L-Lactate <=> NADH + Pyruvate + H+ | cytosol | 1.1.1.27 | (1582__SBML_DOTSBML_DOT__peg.1098 or 1582__SBML_DOTSBML_DOT__peg.1740 or 1582__SBML_DOTSBML_DOT__peg.2046 or 1582__SBML_DOTSBML_DOT__peg.69) or (1582__SBML_DOTSBML_DOT__peg.1098 or 1582__SBML_DOTSBML_DOT__peg.1740 or 1582__SBML_DOTSBML_DOT__peg.2046 or 1582__SBML_DOTSBML_DOT__peg.69) | -
pyruvate:thiamin diphosphate acetaldehydetransferase (decarboxylating) | Pyruvate + TPP + H+ => CO2 + 2-Hydroxyethyl-ThPP | cytosol | 1.2.4.1, 2.2.1.6, 4.1.1.1 | 1582__SBML_DOTSBML_DOT__peg.54 or (1582__SBML_DOTSBML_DOT__peg.1736 and 1582__SBML_DOTSBML_DOT__peg.1737) | -
2-(alpha-Hydroxyethyl)thiamine diphosphate:lipoamide | Lipoamide + 2-Hydroxyethyl-ThPP <=> TPP + S-Acetyldihydrolipoamide | cytosol | 1.2.4.1 | 1582__SBML_DOTSBML_DOT__peg.1736 and 1582__SBML_DOTSBML_DOT__peg.1737 | -
acetyl-CoA:enzyme N6-(dihydrolipoyl)lysine S-acetyltransferase | Acetyl-CoA + Dihydrolipoamide <=> CoA + S-Acetyldihydrolipoamide | cytosol | 2.3.1.12 | 1582__SBML_DOTSBML_DOT__peg.1738 | -
D-glyceraldehyde-3-phosphate aldose-ketose-isomerase | Glyceraldehyde3-phosphate <=> Glycerone-phosphate | cytosol | 5.3.1.1 | 1582__SBML_DOTSBML_DOT__peg.1917 | -
Arbutin 6-phosphate glucohydrolase | H2O + Arbutin-6P => Quinol + beta-D-Glucose 6-phosphate | cytosol | 3.2.1.86 | (1582__SBML_DOTSBML_DOT__peg.2406 or 1582__SBML_DOTSBML_DOT__peg.259 or 1582__SBML_DOTSBML_DOT__peg.355 or 1582__SBML_DOTSBML_DOT__peg.952) or (1582__SBML_DOTSBML_DOT__peg.2406 or 1582__SBML_DOTSBML_DOT__peg.259 or 1582__SBML_DOTSBML_DOT__peg.355 or 1582__SBML_DOTSBML_DOT__peg.952) | -
2-Phospho-D-glycerate 2,3-phosphomutase | 2-Phospho-D-glycerate <=> 3-Phosphoglycerate | cytosol | 5.4.2.1, 5.4.2.11, 5.4.2.12 | 1582__SBML_DOTSBML_DOT__peg.1671 or 1582__SBML_DOTSBML_DOT__peg.2566 | -
Ethanol:NAD+ oxidoreductase | NAD + Ethanol <=> NADH + H+ + Acetaldehyde | cytosol | 1.1.1.1, 1.1.1.71 | (1582__SBML_DOTSBML_DOT__peg.1494 or 1582__SBML_DOTSBML_DOT__peg.500) or (1582__SBML_DOTSBML_DOT__peg.1494 or 1582__SBML_DOTSBML_DOT__peg.500) | -
alpha-D-Glucose 1-phosphate 1,6-phosphomutase | Glucose-1-phosphate <=> D-glucose-6-phosphate | cytosol | 5.4.2.2, 5.4.2.5 | 1582__SBML_DOTSBML_DOT__peg.1902 | -
D-glucose 1-epimerase | D-Glucose <=> beta-D-Glucose | cytosol | 5.1.3.3 | 1582__SBML_DOTSBML_DOT__peg.447 or 1582__SBML_DOTSBML_DOT__peg.939 | -

Genes: 1582__SBML_DOTSBML_DOT__peg.2616, 1582__SBML_DOTSBML_DOT__peg.1736, 1582__SBML_DOTSBML_DOT__peg.1737, 1582__SBML_DOTSBML_DOT__peg.2844, 1582__SBML_DOTSBML_DOT__peg.816, 1582__SBML_DOTSBML_DOT__peg.2406, 1582__SBML_DOTSBML_DOT__peg.259, 1582__SBML_DOTSBML_DOT__peg.355, 1582__SBML_DOTSBML_DOT__peg.952, 1582__SBML_DOTSBML_DOT__peg.1919, 1582__SBML_DOTSBML_DOT__peg.1553, 1582__SBML_DOTSBML_DOT__peg.527, 1582__SBML_DOTSBML_DOT__peg.1098, 1582__SBML_DOTSBML_DOT__peg.1740, 1582__SBML_DOTSBML_DOT__peg.2046, 1582__SBML_DOTSBML_DOT__peg.69, 1582__SBML_DOTSBML_DOT__peg.1917, 1582__SBML_DOTSBML_DOT__peg.1738, 1582__SBML_DOTSBML_DOT__peg.2875, 1582__SBML_DOTSBML_DOT__peg.1918, 1582__SBML_DOTSBML_DOT__peg.1671, 1582__SBML_DOTSBML_DOT__peg.2566, 1582__SBML_DOTSBML_DOT__peg.1494, 1582__SBML_DOTSBML_DOT__peg.500, 1582__SBML_DOTSBML_DOT__peg.54, 1582__SBML_DOTSBML_DOT__peg.1916, 1582__SBML_DOTSBML_DOT__peg.1939, 1582__SBML_DOTSBML_DOT__peg.1902, 1582__SBML_DOTSBML_DOT__peg.447, 1582__SBML_DOTSBML_DOT__peg.939